Methionine Metabolism in Homo sapiens
Subsystem of Generic genome-scale metabolic model of Homo sapiens (vttresearch/Comp2GPR), a genome-scale metabolic model of Homo sapiens. It holds 8 reactions and 10 genes.
The model file names no subsystems; reactions are grouped by the subsystem or pathway that their identifiers have in BiGG, VMH, KEGG or MetaCyc, so a group may be only a fragment of its pathway.

1. S-Adenosyl-L-homocysteine hydrolase (MAR03877), EC 3.13.2.1
   H2O + SAH -> adenosine + homocysteine  (cytosol)
   Genes: AHCY or AHCYL2
   Evidence: PMID 8093102

2. L-serine hydro-lyase (adding homocysteine (MAR03879), EC 4.2.1.22
   homocysteine + serine -> H2O + L-cystathionine  (cytosol)
   Genes: CBS
   Evidence: PMID 681363

3. L-cystathionine cysteine-lyase (deaminating (MAR03881), EC 4.4.1.1
   H2O + L-cystathionine -> 2-oxobutyrate + cysteine + H+ + NH3  (cytosol)
   Genes: CTH
   Evidence: PMID 10212249, 629532

4. 5-methyltetrahydrofolate:L-homocysteine S-methyltransferase (MAR03917), EC 2.1.1.13
   5-methyl-THF + homocysteine -> H+ + methionine + THF  (cytosol)
   Genes: MTR
   Evidence: PMID 7961628, 9013615

5. ATP:L-methionine S-adenosyltransferase (MAR03875), EC 2.5.1.6
   ATP + H2O + methionine -> Pi + PPi + SAM  (cytosol)
   Genes: MAT1A or MAT2B or MAT2A
   Evidence: PMID 7213623

6. L-Methionine:oxygen oxidoreductase (deaminating) (MAR05390), EC 1.4.3.2
   H2O + methionine + O2 -> 4-methylthio-2-oxobutanoic acid + H+ + H2O2 + NH3  (cytosol)
   Genes: IL4I1

7. tyrosine aminotransferase (4-methylthio-2-oxobutanoic acid) (MAR05391), EC 2.6.1.5
   4-methylthio-2-oxobutanoic acid + glutamate -> AKG + methionine  (cytosol)
   Genes: TAT

8. Band Membrane Protein-Methyltransferase (MAR11309)
   SAM + Band Membrane Protein (Universal, Erythrocyte --> 2.1,3,4.1) <-> H+ + SAH + Band Membrane Protein (Methylated, Universal, Erythrocyte -> 2.1,3,4.1)  (cytosol)
   Evidence: PMID 21749716

Genes: MAT1A, MAT2B, MAT2A, AHCY, AHCYL2, CBS, CTH, MTR, IL4I1, TAT